Taurine and hypotaurine metabolism - Moraxella catarrhalis BBH18
KEGG pathway mct00430
Organism: Moraxella catarrhalis BBH18 (Prokaryotes > Bacteria > other Gammaproteobacteria > Moraxella)
Projected from a reference pathway through KEGG orthologs, so not all of it need apply to this organism.
Class: Metabolism > Metabolism of other amino acids

Phosphate acetyltransferase-acetate kinase pathway, acetyl-CoA => acetate (module M00579, complete in this genome):
(1) Acetyl-CoA <=> Acetyl phosphate. Acetyl-CoA + Orthophosphate <=> CoA + Acetyl phosphate (R00230, EC 2.3.1.8). Catalysed by phosphate acetyltransferase: pta (MCR_1480).
(2) Acetyl phosphate <=> Acetate. ATP + Acetate <=> ADP + Acetyl phosphate (R00315, EC 2.7.2.1). Catalysed by acetate kinase: ackA (MCR_1481).

Modules complete in this genome:
  Phosphate acetyltransferase-acetate kinase pathway, acetyl-CoA => acetate (M00579)
